One subsystem of AGORA2 Streptococcus intermedius BA1, a genome-scale metabolic model of Streptococcus intermedius BA1, version 2.01: 8 reactions and 9 genes.

1. 4-hydroxy-tetrahydrodipicolinate synthase
   L-Aspartate 4-semialdehyde + Pyruvate <-> 4-hydroxy-tetrahydrodipicolinate + H2O + H+  (cytosol)
   Genes: 1248420.3.1056.peg or 1248420.3.233.peg

2. 4-hydroxy-tetrahydrodipicolinate reductase
   4-hydroxy-tetrahydrodipicolinate + H+ + NADH <-> H2O + NAD+ + 2,3,4,5-Tetrahydrodipicolinate  (cytosol)
   Genes: 1248420.3.1195.peg

3. L,L-diaminopimelate aminotransferase (irreversible)
   L-glutamate + H2O + H+ + 2,3,4,5-Tetrahydrodipicolinate -> LL-2,6-Diaminoheptanedioate + 2-Oxoglutarate  (cytosol)
   Genes: 1248420.3.1677.peg

4. Acetyl-L,L-diaminopimelate aminotransferase, EC 2.6.1.-
   2-Oxoglutarate + N6-Acetyl-LL-2,6-diaminoheptanedioate <-> N Acetyl L 2 amino 6 oxopimelate + L-glutamate  (cytosol)
   Genes: 1248420.3.1676.peg
   MetaNetX MNXR36038

5. 2,3,4,5-Tetrahydrodipicolinate conversion to L-2-Amino-6-oxopimelate (spontaneous)
   H2O + H+ + 2,3,4,5-Tetrahydrodipicolinate -> L-2-Amino-6-oxopimelate  (cytosol)

6. Lysine biosynthesis AAA pathway 2/AcetylCoA to Lysine
   N2-Acetyl-L-aminoadipyl-delta-phosphate + NADPH -> N2-Acetyl-L-aminoadipate semialdehyde + NADP+ + phosphate  (cytosol)
   Genes: D593_RS05305 or WP_009568805.1
   MetaNetX MNXR22677

7. N-acetyl-L,L-diaminopimelate deacetylase irreversible
   H2O + N6-Acetyl-LL-2,6-diaminoheptanedioate -> LL-2,6-Diaminoheptanedioate + Acetate  (cytosol)
   Genes: D593_RS08355

8. dihydrodipicolinate synthase, EC 4.3.3.7
   L-Aspartate 4-semialdehyde + Pyruvate -> 2,3-Dihydrodipicolinate + 2 H2O + H+  (cytosol)
   Genes: WP_009567925.1
   MetaNetX MNXR1557

Genes: 1248420.3.1677.peg, 1248420.3.1195.peg, 1248420.3.1056.peg, 1248420.3.233.peg, D593_RS05305, WP_009568805.1, 1248420.3.1676.peg, D593_RS08355, WP_009567925.1

Subsystem: Lysine metabolism